Path2Models BMID000000140791: Pyrimidine metabolism
Organism: Orientia tsutsugamushi (strain Boryong)
23 reactions and 24 genes.
The model assigns no subsystems; reactions are grouped by the KEGG pathway of their KEGG reaction, so a group may be only a fragment of its pathway. Arrows are two-way because the pipeline did not curate directions.

1. ATP:UMP phosphotransferase (MNXR56029_i), EC 2.7.4.14, 2.7.4.22, 2.7.4.25, 2.7.4.4
   UDP + ADP <-> ATP + UMP(2-)  (intracellular)
   Genes: OTBS_0696

2. ATP:UDP phosphotransferase (MNXR55759_i), EC 2.7.4.6
   H(+) + UDP + ATP <-> UTP (3-) + ADP  (intracellular)
   Genes: OTBS_1862

3. UTP:RNA uridylyltransferase (MNXR59158_i), EC 2.7.7.48, 2.7.7.52, 2.7.7.6
   diphosphate(3-) + A 3'-phosphopolynucleotide <-> UTP (3-) + A 3'-phosphopolynucleotide  (intracellular)
   Genes: OTBS_0207 or OTBS_0208 or OTBS_0353 or OTBS_0920

4. polyribonucleotide:phosphate uridylyltransferase (MNXR59153_i), EC 2.7.7.8
   UDP + A 3'-phosphopolynucleotide <-> A 3'-phosphopolynucleotide + phosphate  (intracellular)
   Genes: OTBS_0162

5. CTP:RNA cytidylyltransferase (DNA-directed) (MNXR59157_i), EC 2.7.7.48, 2.7.7.6
   A 3'-phosphopolynucleotide + CTP(3-) <-> diphosphate(3-) + A 3'-phosphopolynucleotide  (intracellular)
   Genes: OTBS_0207 or OTBS_0208 or OTBS_0353 or OTBS_0920

6. polyribonucleotide:phosphate cytidylyltransferase (MNXR59155_i), EC 2.7.7.8
   CDP + A 3'-phosphopolynucleotide <-> A 3'-phosphopolynucleotide + phosphate  (intracellular)
   Genes: OTBS_0162

7. Deoxycytidine triphosphate:DNA deoxynucleotidyltransferase (DNA-directed) (MNXR14584_i), EC 2.7.7.7
   diphosphate(3-) + DNA <-> dCTP(3-) + DNA  (intracellular)
   Genes: OTBS_0002 or OTBS_0157 or OTBS_0272 or OTBS_0469 or OTBS_1022 or OTBS_1217 or OTBS_1912 or OTBS_2145

8. ATP:dCDP phosphotransferase (MNXR55764_i), EC 2.7.4.6
   H(+) + ATP + dCDP <-> dCTP(3-) + ADP  (intracellular)
   Genes: OTBS_1862

9. dCTP aminohydrolase (MNXR1475_i), EC 3.5.4.13, 3.5.4.14
   H(+) + H2O + dCTP(3-) <-> NH4(+) + dUTP(3-)  (intracellular)
   Genes: OTBS_2156

10. dUTP nucleotidohydrolase (MNXR1816_i), EC 3.6.1.19, 3.6.1.23
   H2O + dUTP(3-) <-> H(+) + diphosphate(3-) + dUMP  (intracellular)
   Genes: OTBS_0580

11. 5,10-methylenetetrahydrofolate,NADPH:dUMP C-methyltransferase (MNXR16754_i), EC 2.1.1.148
   H(+) + (6R)-5,10-methylenetetrahydrofolate + dUMP + NADPH <-> dTMP + NADP(+) + (6S)-5,6,7,8-tetrahydrofolate  (intracellular)
   Genes: OTBS_0340

12. ATP:dTMP phosphotransferase (MNXR55303_i), EC 2.7.4.12, 2.7.4.9
   dTDP + ADP <-> dTMP + ATP  (intracellular)
   Genes: OTBS_1018

13. NADPH:oxidized-thioredoxin oxidoreductase (MNXR5117_i), EC 1.6.4.5, 1.8.1.9
   H(+) + thioredoxin disulfide + NADPH <-> thioredoxin + NADP(+)  (intracellular)
   Genes: OTBS_0016 or OTBS_1841

14. 2'-Deoxyuridine 5'-diphosphate:oxidized-thioredoxin 2'-oxidoreductase (MNXR55892_i), EC 1.17.4.1
   thioredoxin + UDP <-> thioredoxin disulfide + H2O + dUDP  (intracellular)
   Genes: OTBS_0026 or OTBS_0027

15. ATP:dUDP phosphotransferase (MNXR55763_i), EC 2.7.4.6
   H(+) + ATP + dUDP <-> dUTP(3-) + ADP  (intracellular)
   Genes: OTBS_1862

16. ATP:dUMP phosphotransferase (MNXR56041_i), EC 2.7.4.14, 2.7.4.22, 2.7.4.25, 2.7.4.4, 2.7.4.9, 2.7.4.-
   dUDP + ADP <-> dUMP + ATP  (intracellular)
   Genes: OTBS_1018

17. 2'-Deoxycytidine diphosphate:oxidized-thioredoxin 2'-oxidoreductase (MNXR55890_i), EC 1.17.4.1
   thioredoxin + CDP <-> thioredoxin disulfide + H2O + dCDP  (intracellular)
   Genes: OTBS_0026 or OTBS_0027

18. deoxythymidine triphosphate:DNA deoxynucleotidyltransferase (DNA-directed) (MNXR14585_i), EC 2.7.7.7
   diphosphate(3-) + DNA <-> dTTP(3-) + DNA  (intracellular)
   Genes: OTBS_0002 or OTBS_0157 or OTBS_0272 or OTBS_0469 or OTBS_1022 or OTBS_1217 or OTBS_1912 or OTBS_2145

19. ATP:dTDP phosphotransferase (MNXR55761_i), EC 2.7.4.6
   H(+) + dTDP + ATP <-> dTTP(3-) + ADP  (intracellular)
   Genes: OTBS_1862

20. CTP aminohydrolase (MNXR1476_i), EC 3.5.4.13
   H(+) + H2O + CTP(3-) <-> UTP (3-) + NH4(+)  (intracellular)
   Genes: OTBS_2156

21. Cytosine aminohydrolase (MNXR1306_i), EC 3.5.4.1
   H(+) + H2O + cytosine <-> NH4(+) + uracil  (intracellular)
   Genes: OTBS_1716

22. 5-Methylcytosine aminohydrolase (MNXR9867_i), EC 3.5.4.1
   H(+) + H2O + 5-methylcytosine <-> NH4(+) + thymine  (intracellular)
   Genes: OTBS_1716

23. ATP:CDP phosphotransferase (MNXR55760_i), EC 2.7.4.3, 2.7.4.6
   H(+) + CDP + ATP <-> CTP(3-) + ADP  (intracellular)
   Genes: OTBS_1862

Genes: OTBS_0026, OTBS_0027, OTBS_0696, OTBS_0340, OTBS_0162, OTBS_0207, OTBS_0208, OTBS_0353, OTBS_0920, OTBS_1862, OTBS_2156, OTBS_1716, OTBS_0016, OTBS_1841, OTBS_0002, OTBS_0157, OTBS_0272, OTBS_0469, OTBS_1022, OTBS_1217, OTBS_1912, OTBS_2145, OTBS_0580, OTBS_1018